Pathway: Biosynthesis of cofactors - Isoptericola dokdonensis
KEGG pathway ido01240
Organism: Isoptericola dokdonensis (Prokaryotes > Bacteria > Actinomycetota > Isoptericola)
Projected from a reference pathway through KEGG orthologs, so not all of it need apply to this organism.
Class: Pathway map

## Heme biosynthesis, bacteria, glutamyl-tRNA => coproporphyrin III => heme (module M00926, complete in this genome)
Step 1: L-Glutamyl-tRNA(Glu) => (S)-4-Amino-5-oxopentanoate. L-Glutamyl-tRNA(Glu) + NADPH + H+ <=> (S)-4-Amino-5-oxopentanoate + tRNA(Glu) + NADP+ (R04109, EC 1.2.1.70). Catalysed by glutamyl-tRNA reductase: hemA (I598_2755).
Step 2: (S)-4-Amino-5-oxopentanoate => 5-Aminolevulinate. 5-Aminolevulinate <=> (S)-4-Amino-5-oxopentanoate (R02272, EC 5.4.3.8). Catalysed by glutamate-1-semialdehyde 2,1-aminomutase: hemL (I598_2747).
Step 3: 5-Aminolevulinate => Porphobilinogen. 2 5-Aminolevulinate <=> Porphobilinogen + 2 H2O (R00036, EC 4.2.1.24). Catalysed by porphobilinogen synthase: hemB (I598_2748).
Step 4: Porphobilinogen => Hydroxymethylbilane. 4 Porphobilinogen + H2O <=> Hydroxymethylbilane + 4 Ammonia (R00084, EC 2.5.1.61). Catalysed by hydroxymethylbilane synthase: hemC (I598_2750).
Step 5: Hydroxymethylbilane => Uroporphyrinogen III. Hydroxymethylbilane <=> Uroporphyrinogen III + H2O (R03165, EC 4.2.1.75). Catalysed by uroporphyrinogen-III synthase: I598_0004.
Step 6: Uroporphyrinogen III => Coproporphyrinogen III. Uroporphyrinogen III <=> Coproporphyrinogen III + 4 CO2 (R03197, EC 4.1.1.37). Catalysed by uroporphyrinogen decarboxylase: hemE (I598_2754).
Step 7: Coproporphyrinogen III => Coproporphyrin III. Coproporphyrinogen III + 3 Oxygen <=> Coproporphyrin III + 3 Hydrogen peroxide (R04178, EC 1.3.3.15). Catalysed by protoporphyrinogen/coproporphyrinogen III oxidase: hemY (I598_2753).
Step 8: Coproporphyrin III => Fe-coproporphyrin III. Fe-coproporphyrin III + 2 H+ <=> Coproporphyrin III + Fe2+ (R11329, EC 4.99.1.9). Catalysed by protoporphyrin/coproporphyrin ferrochelatase: hemH (I598_3283).
Step 9: Fe-coproporphyrin III => Heme. Fe-coproporphyrin III + 2 Hydrogen peroxide <=> Heme + 2 CO2 + 4 H2O (R11522, EC 1.3.98.5). Catalysed by hydrogen peroxide-dependent heme synthase: I598_3284.

## Siroheme biosynthesis, glutamyl-tRNA => siroheme (module M00846, complete in this genome)
Step 1: L-Glutamyl-tRNA(Glu) => (S)-4-Amino-5-oxopentanoate. Reaction R04109 (hemA), as in step 1 of module M00926.
Step 2: (S)-4-Amino-5-oxopentanoate => 5-Aminolevulinate. Reaction R02272 (hemL), as in step 2 of module M00926.
Step 3: 5-Aminolevulinate => Porphobilinogen. Reaction R00036 (hemB), as in step 3 of module M00926.
Step 4: Porphobilinogen => Hydroxymethylbilane. Reaction R00084 (hemC), as in step 4 of module M00926.
Step 5: Hydroxymethylbilane => Uroporphyrinogen III. Reaction R03165 (I598_0004), as in step 5 of module M00926.
Step 6: Uroporphyrinogen III => Precorrin 2. 2 S-Adenosyl-L-methionine + Uroporphyrinogen III <=> 2 S-Adenosyl-L-homocysteine + Precorrin 2 (R03194, EC 2.1.1.107). Catalysed by uroporphyrin-III C-methyltransferase / precorrin-2 dehydrogenase / sirohydrochlorin ferrochelatase: cysG_2 (I598_1529); uroporphyrin-III C-methyltransferase: cysG_1 (I598_0003).
Step 7: Precorrin 2 => Sirohydrochlorin. Precorrin 2 + NAD+ <=> Sirohydrochlorin + NADH + H+ (R03947, EC 1.3.1.76). Catalysed by uroporphyrin-III C-methyltransferase / precorrin-2 dehydrogenase / sirohydrochlorin ferrochelatase: cysG_2.
Step 8: Sirohydrochlorin => Siroheme. Siroheme + 2 H+ <=> Fe2+ + Sirohydrochlorin (R02864, EC 4.99.1.4). Catalysed by uroporphyrin-III C-methyltransferase / precorrin-2 dehydrogenase / sirohydrochlorin ferrochelatase: cysG_2.

## Pyrimidine ribonucleotide biosynthesis, UMP => UDP/UTP,CDP/CTP (module M00052, complete in this genome)
Step 1: UMP <=> UDP. ATP + UMP <=> ADP + UDP (R00158, EC 2.7.4.22). Catalysed by uridylate kinase: pyrH (I598_1063).
Step 2: UDP <=> UTP. ATP + UDP <=> ADP + UTP (R00156, EC 2.7.4.6). Catalysed by nucleoside-diphosphate kinase: ndkA (I598_1087).
Step 3: UTP => CTP. ATP + UTP + Ammonia <=> ADP + Orthophosphate + CTP (R00571, EC 6.3.4.2). Catalysed by CTP synthase: pyrG (I598_0902). Alternatively: ATP + UTP + L-Glutamine + H2O <=> ADP + Orthophosphate + CTP + L-Glutamate (R00573, EC 6.3.4.2). Catalysed by CTP synthase: pyrG.
Step 4: CTP <=> CDP. ATP + CDP <=> ADP + CTP (R00570, EC 2.7.4.6). Catalysed by nucleoside-diphosphate kinase: ndkA.

## NAD biosynthesis, aspartate => quinolinate => NAD (module M00115, complete in this genome)
Step 1: L-Aspartate => Iminoaspartate. L-Aspartate + Oxygen <=> Iminoaspartate + Hydrogen peroxide (R00481, EC 1.4.3.16). Catalysed by L-aspartate oxidase: nadB (I598_3027).
Step 2: Iminoaspartate => Quinolinate. Quinolinate + 2 H2O + Orthophosphate <=> Iminoaspartate + Glycerone phosphate (R04292, EC 2.5.1.72). Catalysed by quinolinate synthase: nadA (I598_0371).
Step 3: Quinolinate => Nicotinate D-ribonucleotide. Nicotinate D-ribonucleotide + Diphosphate + CO2 <=> Quinolinate + 5-Phospho-alpha-D-ribose 1-diphosphate (R03348, EC 2.4.2.19). Catalysed by nicotinate-nucleotide pyrophosphorylase (carboxylating): nadC (I598_3028).
Step 4: Nicotinate D-ribonucleotide => Deamino-NAD+. ATP + Nicotinate D-ribonucleotide <=> Diphosphate + Deamino-NAD+ (R03005, EC 2.7.7.18). Catalysed by nicotinate-nucleotide adenylyltransferase: nadD (I598_0161).
Step 5: Deamino-NAD+ => NAD+. ATP + Deamino-NAD+ + L-Glutamine + H2O <=> AMP + Diphosphate + NAD+ + L-Glutamate (R00257, EC 6.3.5.1). Catalysed by NAD+ synthase (glutamine-hydrolysing): nadE (I598_2728).

## Pantothenate biosynthesis, valine/L-aspartate => pantothenate (module M00119, complete in this genome)
Step 1: L-Valine <=> 3-Methyl-2-oxobutanoic acid. L-Valine + 2-Oxoglutarate <=> 3-Methyl-2-oxobutanoic acid + L-Glutamate (R01214, EC 2.6.1.42). Catalysed by branched-chain amino acid aminotransferase: ilvE (I598_0066), dat (I598_0480).
Step 2: 3-Methyl-2-oxobutanoic acid => 2-Dehydropantoate. 5,10-Methylenetetrahydrofolate + 3-Methyl-2-oxobutanoic acid + H2O <=> Tetrahydrofolate + 2-Dehydropantoate (R01226, EC 2.1.2.11). Catalysed by 3-methyl-2-oxobutanoate hydroxymethyltransferase: panB (I598_0336).
Step 3: 2-Dehydropantoate => (R)-Pantoate. (R)-Pantoate + NADP+ <=> 2-Dehydropantoate + NADPH + H+ (R02472, EC 1.1.1.169). Catalysed by 2-dehydropantoate 2-reductase: I598_0176.
Step 4: New starting compound: L-Aspartate => beta-Alanine. L-Aspartate <=> beta-Alanine + CO2 (R00489, EC 4.1.1.11). Catalysed by aspartate 1-decarboxylase: panD (I598_3026).
Step 5: (R)-Pantoate + beta-Alanine => Pantothenate. ATP + (R)-Pantoate + beta-Alanine <=> AMP + Diphosphate + Pantothenate (R02473, EC 6.3.2.1). Catalysed by pantoate--beta-alanine ligase: panC (I598_3025).

## Coenzyme A biosynthesis, pantothenate => CoA (module M00120, complete in this genome)
Step 1: Pantothenate => D-4'-Phosphopantothenate. ATP + Pantothenate <=> ADP + D-4'-Phosphopantothenate (R03018, EC 2.7.1.33). Catalysed by type I pantothenate kinase: coaA (I598_1599).
Step 2: D-4'-Phosphopantothenate => (R)-4'-Phosphopantothenoyl-L-cysteine. CTP + D-4'-Phosphopantothenate + L-Cysteine <=> CMP + Diphosphate + (R)-4'-Phosphopantothenoyl-L-cysteine (R04231, EC 6.3.2.5). Catalysed by phosphopantothenoylcysteine decarboxylase / phosphopantothenate---cysteine ligase: coaBC (I598_0597).
Step 3: (R)-4'-Phosphopantothenoyl-L-cysteine => Pantetheine 4'-phosphate. (R)-4'-Phosphopantothenoyl-L-cysteine <=> Pantetheine 4'-phosphate + CO2 (R03269, EC 4.1.1.36). Catalysed by phosphopantothenoylcysteine decarboxylase / phosphopantothenate---cysteine ligase: coaBC.
Step 4: Pantetheine 4'-phosphate => Dephospho-CoA. ATP + Pantetheine 4'-phosphate <=> Diphosphate + Dephospho-CoA (R03035, EC 2.7.7.3). Catalysed by pantetheine-phosphate adenylyltransferase: coaD (I598_0138).
Step 5: Dephospho-CoA => CoA. ATP + Dephospho-CoA <=> ADP + CoA (R00130, EC 2.7.1.24). Catalysed by dephospho-CoA kinase: coaE (I598_0744).

## Adenine ribonucleotide biosynthesis, IMP => ADP,ATP (module M00049, complete in this genome)
Step 1: IMP => N6-(1,2-Dicarboxyethyl)-AMP. GTP + IMP + L-Aspartate <=> GDP + Orthophosphate + N6-(1,2-Dicarboxyethyl)-AMP (R01135, EC 6.3.4.4). Catalysed by adenylosuccinate synthase: purA (I598_2073).
Step 2: N6-(1,2-Dicarboxyethyl)-AMP => AMP. N6-(1,2-Dicarboxyethyl)-AMP <=> Fumarate + AMP (R01083, EC 4.3.2.2). Catalysed by adenylosuccinate lyase: purB (I598_2185).
Step 3: AMP => ADP. ATP + AMP <=> 2 ADP (R00127, EC 2.7.4.3). Catalysed by adenylate kinase: adk (I598_1616).
Step 4: ADP => ATP. ATP + NDP <=> ADP + Nucleoside triphosphate (R00331, EC 2.7.4.6). Catalysed by nucleoside-diphosphate kinase: ndkA.

## Lipoic acid biosynthesis, plants and bacteria, octanoyl-ACP => dihydrolipoyl-E2/H (module M00881, complete in this genome)
Step 1: Octanoyl-[acp] => [Lipoyl-carrier protein E2]-N6-octanoyl-L-lysine. Octanoyl-[acp] + Lipoyl-carrier protein E2 <=> [Lipoyl-carrier protein E2]-N6-octanoyl-L-lysine + Acyl-carrier protein (R12427, EC 2.3.1.181). Catalysed by lipoyl(octanoyl) transferase: lipB (I598_0351).
Step 2: [Lipoyl-carrier protein E2]-N6-octanoyl-L-lysine => Enzyme N6-(dihydrolipoyl)lysine. [Lipoyl-carrier protein E2]-N6-octanoyl-L-lysine + [Fe-S] cluster scaffold protein carrying a [4Fe-4S]2+ cluster + 2 S-Adenosyl-L-methionine + 2 Reduced [2Fe-2S] ferredoxin + 8 H+ <=> Enzyme N6-(dihydrolipoyl)lysine + [Fe-S] cluster scaffold protein + 2 Hydrogen sulfide + 4 Fe2+ + 2 L-Methionine + 2 5'-Deoxyadenosine + 2 Oxidized [2Fe-2S] ferredoxin (R12423, EC 2.8.1.8). Catalysed by lipoyl synthase: lipA (I598_0350).
Step 3: From the substrate of step 1: Octanoyl-[acp] => [Glycine cleavage system H]-N6-octanoyl-L-lysine. Octanoyl-[acp] + Glycine cleavage system H <=> [Glycine cleavage system H]-N6-octanoyl-L-lysine + Acyl-carrier protein (R12428, EC 2.3.1.181). Catalysed by lipoyl(octanoyl) transferase: lipB.
Step 4: [Glycine cleavage system H]-N6-octanoyl-L-lysine => Dihydrolipoylprotein. [Glycine cleavage system H]-N6-octanoyl-L-lysine + [Fe-S] cluster scaffold protein carrying a [4Fe-4S]2+ cluster + 2 S-Adenosyl-L-methionine + 2 Reduced [2Fe-2S] ferredoxin + 8 H+ <=> Dihydrolipoylprotein + [Fe-S] cluster scaffold protein + 2 Hydrogen sulfide + 4 Fe2+ + 2 L-Methionine + 2 5'-Deoxyadenosine + 2 Oxidized [2Fe-2S] ferredoxin (R12424, EC 2.8.1.8). Catalysed by lipoyl synthase: lipA.

## Heme biosynthesis, plants and bacteria, glutamate => heme (module M00121, partly present)
Step 1: L-Glutamate => L-Glutamyl-tRNA(Glu). tRNA(Glu) + L-Glutamate + ATP <=> L-Glutamyl-tRNA(Glu) + Diphosphate + AMP (R05578, EC 6.1.1.17). Catalysed by glutamyl-tRNA synthetase: gltX (I598_0087).
Step 2: L-Glutamyl-tRNA(Glu) => (S)-4-Amino-5-oxopentanoate. Reaction R04109 (hemA), as in step 1 of module M00926.
Step 3: (S)-4-Amino-5-oxopentanoate => 5-Aminolevulinate. Reaction R02272 (hemL), as in step 2 of module M00926.
Step 4: 5-Aminolevulinate => Porphobilinogen. Reaction R00036 (hemB), as in step 3 of module M00926.
Step 5: Porphobilinogen => Hydroxymethylbilane. Reaction R00084 (hemC), as in step 4 of module M00926.
Step 6: Hydroxymethylbilane => Uroporphyrinogen III. Reaction R03165 (I598_0004), as in step 5 of module M00926.
Step 7: Uroporphyrinogen III => Coproporphyrinogen III. Reaction R03197 (hemE), as in step 6 of module M00926.
Step 8: Coproporphyrinogen III => Protoporphyrinogen IX. Reaction R03220 or R06895. No gene is listed for this step.
Step 9: Protoporphyrinogen IX => Protoporphyrin. Protoporphyrinogen IX + 3 Oxygen <=> Protoporphyrin + 3 Hydrogen peroxide (R03222, EC 1.3.3.4). Catalysed by protoporphyrinogen/coproporphyrinogen III oxidase: hemY.
Step 10: Protoporphyrin => Heme. Protoporphyrin + Fe2+ <=> Heme + 2 H+ (R00310, EC 4.98.1.1). Catalysed by protoporphyrin/coproporphyrin ferrochelatase: hemH.

## Riboflavin biosynthesis, plants and bacteria, GTP => riboflavin/FMN/FAD (module M00125, partly present)
Step 1: GTP => 2,5-Diamino-6-(5-phospho-D-ribosylamino)pyrimidin-4(3H)-one. GTP + 4 H2O <=> Formate + 2,5-Diamino-6-(5-phospho-D-ribosylamino)pyrimidin-4(3H)-one + 2 Orthophosphate (R00425, EC 3.5.4.25). Catalysed by 3,4-dihydroxy 2-butanone 4-phosphate synthase / GTP cyclohydrolase II: ribBA (I598_0710).
Step 2: 2,5-Diamino-6-(5-phospho-D-ribosylamino)pyrimidin-4(3H)-one => 5-Amino-6-(5'-phosphoribosylamino)uracil. 2,5-Diamino-6-(5-phospho-D-ribosylamino)pyrimidin-4(3H)-one + H2O <=> 5-Amino-6-(5'-phosphoribosylamino)uracil + Ammonia (R03459, EC 3.5.4.26). Catalysed by diaminohydroxyphosphoribosylaminopyrimidine deaminase / 5-amino-6-(5-phosphoribosylamino)uracil reductase: ribD (I598_0712).
Step 3: 5-Amino-6-(5'-phosphoribosylamino)uracil => 5-Amino-6-(5'-phospho-D-ribitylamino)uracil. 5-Amino-6-(5'-phospho-D-ribitylamino)uracil + NADP+ <=> 5-Amino-6-(5'-phosphoribosylamino)uracil + NADPH + H+ (R03458, EC 1.1.1.193). Catalysed by diaminohydroxyphosphoribosylaminopyrimidine deaminase / 5-amino-6-(5-phosphoribosylamino)uracil reductase: ribD.
Step 4: 5-Amino-6-(5'-phospho-D-ribitylamino)uracil => 5-Amino-6-(1-D-ribitylamino)uracil. Reaction R07280. No gene is listed for this step.
Step 5: New starting compound: D-Ribulose 5-phosphate => L-3,4-Dihydroxybutan-2-one 4-phosphate. D-Ribulose 5-phosphate <=> L-3,4-Dihydroxybutan-2-one 4-phosphate + Formate (R07281, EC 4.1.99.12). Catalysed by 3,4-dihydroxy 2-butanone 4-phosphate synthase / GTP cyclohydrolase II: ribBA.
Step 6: 5-Amino-6-(1-D-ribitylamino)uracil + L-3,4-Dihydroxybutan-2-one 4-phosphate => 6,7-Dimethyl-8-(D-ribityl)lumazine. 5-Amino-6-(1-D-ribitylamino)uracil + L-3,4-Dihydroxybutan-2-one 4-phosphate <=> 6,7-Dimethyl-8-(D-ribityl)lumazine + 2 H2O + Orthophosphate (R04457, EC 2.5.1.78). Catalysed by 6,7-dimethyl-8-ribityllumazine synthase: ribH (I598_0709).
Step 7: 6,7-Dimethyl-8-(D-ribityl)lumazine => Riboflavin. 2 6,7-Dimethyl-8-(D-ribityl)lumazine <=> Riboflavin + 5-Amino-6-(1-D-ribitylamino)uracil (R00066, EC 2.5.1.9). Catalysed by riboflavin synthase: ribE (I598_0711).
Step 8: Riboflavin => FMN. ATP + Riboflavin <=> ADP + FMN (R00549, EC 2.7.1.26). Catalysed by riboflavin kinase / FMN adenylyltransferase: ribF (I598_1046).
Step 9: FMN => FAD. ATP + FMN <=> Diphosphate + FAD (R00161, EC 2.7.7.2). Catalysed by riboflavin kinase / FMN adenylyltransferase: ribF.

## Menaquinone biosynthesis, chorismate (+ polyprenyl-PP) => menaquinol (module M00116, partly present)
Step 1: Chorismate <=> Isochorismate (R01717, EC 5.4.4.2). Catalysed by menaquinone-specific isochorismate synthase: pchA (I598_1722).
Step 2: Isochorismate => 2-Succinyl-5-enolpyruvyl-6-hydroxy-3-cyclohexene-1-carboxylate. Isochorismate + 2-Oxoglutarate <=> 2-Succinyl-5-enolpyruvyl-6-hydroxy-3-cyclohexene-1-carboxylate + CO2 (R08165, EC 2.2.1.9). Catalysed by 2-succinyl-5-enolpyruvyl-6-hydroxy-3-cyclohexene-1-carboxylate synthase: menD (I598_1727).
Step 3: 2-Succinyl-5-enolpyruvyl-6-hydroxy-3-cyclohexene-1-carboxylate => (1R,6R)-6-Hydroxy-2-succinylcyclohexa-2,4-diene-1-carboxylate. Reaction R08166. No gene is listed for this step.
Step 4: (1R,6R)-6-Hydroxy-2-succinylcyclohexa-2,4-diene-1-carboxylate => 2-Succinylbenzoate. 2-Succinylbenzoate + H2O <=> (1R,6R)-6-Hydroxy-2-succinylcyclohexa-2,4-diene-1-carboxylate (R04031, EC 4.2.1.113). Catalysed by o-succinylbenzoate synthase: catB (I598_1728).
Step 5: 2-Succinylbenzoate => 2-Succinylbenzoyl-CoA. ATP + 2-Succinylbenzoate + CoA <=> AMP + Diphosphate + 2-Succinylbenzoyl-CoA (R04030, EC 6.2.1.26). Catalysed by o-succinylbenzoate---CoA ligase: menE (I598_1733).
Step 6: 2-Succinylbenzoyl-CoA => 1,4-Dihydroxy-2-naphthoyl-CoA. 2-Succinylbenzoyl-CoA <=> 1,4-Dihydroxy-2-naphthoyl-CoA + H2O (R07263, EC 4.1.3.36). Catalysed by naphthoate synthase: menB (I598_1730).
Step 7: 1,4-Dihydroxy-2-naphthoyl-CoA => 1,4-Dihydroxy-2-naphthoate. Reaction R07262. No gene is listed for this step.
Step 8: 1,4-Dihydroxy-2-naphthoate + all-trans-Polyprenyl diphosphate => Demethylmenaquinol. all-trans-Polyprenyl diphosphate + 1,4-Dihydroxy-2-naphthoate <=> Demethylmenaquinol + Diphosphate + CO2 (R10757, EC 2.5.1.74). Catalysed by 1,4-dihydroxy-2-naphthoate polyprenyltransferase: menA (I598_1734).
Step 9: Demethylmenaquinol => Menaquinol. Demethylmenaquinol + S-Adenosyl-L-methionine <=> Menaquinol + S-Adenosyl-L-homocysteine (R09736, EC 2.1.1.163). Catalysed by demethylmenaquinone methyltransferase / 2-methoxy-6-polyprenyl-1,4-benzoquinol methylase: ubiE_3 (I598_1721).

## De novo pyrimidine biosynthesis, glutamine (+ PRPP) => UMP (module M00051, partly present)
Step 1: L-Glutamine => Carbamoyl phosphate. 2 ATP + L-Glutamine + HCO3- + H2O <=> 2 ADP + Orthophosphate + L-Glutamate + Carbamoyl phosphate (R00575, EC 6.3.5.5). Catalysed by carbamoyl-phosphate synthase large subunit: carB_1 (I598_0592), carB_2 (I598_0874); carbamoyl-phosphate synthase small subunit: carA (I598_0591).
Step 2: Carbamoyl phosphate => N-Carbamoyl-L-aspartate. Carbamoyl phosphate + L-Aspartate <=> Orthophosphate + N-Carbamoyl-L-aspartate (R01397, EC 2.1.3.2). Catalysed by aspartate carbamoyltransferase catalytic subunit: pyrB (I598_0588).
Step 3: N-Carbamoyl-L-aspartate => (S)-Dihydroorotate. (S)-Dihydroorotate + H2O <=> N-Carbamoyl-L-aspartate (R01993, EC 3.5.2.3). Catalysed by dihydroorotase: pyrC (I598_0589).
Step 4: (S)-Dihydroorotate => Orotate. (S)-Dihydroorotate + Quinone <=> Orotate + Hydroquinone (R01868, EC 1.3.5.2). Catalysed by dihydroorotate dehydrogenase: pyrD (I598_0361).
Step 5: Orotate + 5-Phospho-alpha-D-ribose 1-diphosphate => Orotidine 5'-phosphate. Orotidine 5'-phosphate + Diphosphate <=> Orotate + 5-Phospho-alpha-D-ribose 1-diphosphate (R01870, EC 2.4.2.10). Catalysed by orotate phosphoribosyltransferase: pyrE (I598_2082).
Step 6: Orotidine 5'-phosphate => UMP. Orotidine 5'-phosphate <=> UMP + CO2 (R00965, EC 4.1.1.23). Catalysed by orotidine-5'-phosphate decarboxylase: I598_0593.

## Thiamine biosynthesis, prokaryotes, AIR (+ DXP/glycine) => TMP/TPP (module M00895, partly present)
Step 1: Sulfur-carrier protein => Adenylyl-[sulfur-carrier protein]. Reaction R07459. No gene is listed for this step.
Step 2: Adenylyl-[sulfur-carrier protein] => Thiocarboxy-[sulfur-carrier protein]. Reaction R07461. No gene is listed for this step.
Step 3: New starting compound: Glycine => Iminoglycine. Glycine + Oxygen <=> Iminoglycine + Hydrogen peroxide (R07463, EC 1.4.3.19). Catalysed by glycine oxidase: hcnC (I598_1541).
Step 4: 1-Deoxy-D-xylulose 5-phosphate + Iminoglycine + Thiocarboxy-[sulfur-carrier protein] => 2-[(2R,5Z)-2-Carboxy-4-methylthiazol-5(2H)-ylidene]ethyl phosphate. 1-Deoxy-D-xylulose 5-phosphate + Iminoglycine + Thiocarboxy-[sulfur-carrier protein] <=> 2-[(2R,5Z)-2-Carboxy-4-methylthiazol-5(2H)-ylidene]ethyl phosphate + Sulfur-carrier protein + 2 H2O (R10247, EC 2.8.1.10). Catalysed by thiazole synthase: thiG (I598_1543).
Step 5: 2-[(2R,5Z)-2-Carboxy-4-methylthiazol-5(2H)-ylidene]ethyl phosphate => 2-(2-Carboxy-4-methylthiazol-5-yl)ethyl phosphate. Reaction R09977. No gene is listed for this step.
Step 6: New starting compound: Aminoimidazole ribotide => 4-Amino-2-methyl-5-(phosphooxymethyl)pyrimidine. Aminoimidazole ribotide + S-Adenosyl-L-methionine <=> 4-Amino-2-methyl-5-(phosphooxymethyl)pyrimidine + 5'-Deoxyadenosine + L-Methionine + Formate + CO (R03472, EC 4.1.99.17). Catalysed by phosphomethylpyrimidine synthase: thiC (I598_1670).
Step 7: 4-Amino-2-methyl-5-(phosphooxymethyl)pyrimidine => 4-Amino-5-hydroxymethyl-2-methylpyrimidine diphosphate. ATP + 4-Amino-2-methyl-5-(phosphooxymethyl)pyrimidine <=> ADP + 4-Amino-5-hydroxymethyl-2-methylpyrimidine diphosphate (R04509, EC 2.7.4.7). Catalysed by hydroxymethylpyrimidine/phosphomethylpyrimidine kinase: thiD (I598_0672).
Step 8: 4-Amino-5-hydroxymethyl-2-methylpyrimidine diphosphate + 2-(2-Carboxy-4-methylthiazol-5-yl)ethyl phosphate => Thiamin monophosphate. 4-Amino-5-hydroxymethyl-2-methylpyrimidine diphosphate + 2-(2-Carboxy-4-methylthiazol-5-yl)ethyl phosphate <=> Thiamin monophosphate + Diphosphate + CO2 (R10712, EC 2.5.1.3). Catalysed by thiamine-phosphate pyrophosphorylase: thiE (I598_1540).
Step 9: Thiamin monophosphate => Thiamin diphosphate. ATP + Thiamin monophosphate <=> ADP + Thiamin diphosphate (R00617, EC 2.7.4.16). Catalysed by thiamine-monophosphate kinase: thiL (I598_0132).

## F420 biosynthesis, archaea (module M00378, partly present)
Step 1: 5-Amino-6-(1-D-ribitylamino)uracil => 5-Amino-5-(4-hydroxybenzyl)-6-(D-ribitylimino)-5,6-dihydrouracil. Reaction R12161. No gene is listed for this step.
Step 2: 5-Amino-5-(4-hydroxybenzyl)-6-(D-ribitylimino)-5,6-dihydrouracil => 7,8-Didemethyl-8-hydroxy-5-deazariboflavin. Reaction R12162. No gene is listed for this step.
Step 3: New starting compound: (2S)-2-Phospholactate => (2S)-Lactyl-2-diphospho-5'-guanosine. (2S)-2-Phospholactate + GTP <=> (2S)-Lactyl-2-diphospho-5'-guanosine + Diphosphate (R09397, EC 2.7.7.68). Catalysed by 2-phospho-L-lactate/phosphoenolpyruvate guanylyltransferase: cofC (I598_2997).
Step 4: (2S)-Lactyl-2-diphospho-5'-guanosine + 7,8-Didemethyl-8-hydroxy-5-deazariboflavin => Coenzyme F420-0. 7,8-Didemethyl-8-hydroxy-5-deazariboflavin + (2S)-Lactyl-2-diphospho-5'-guanosine <=> Coenzyme F420-0 + GMP (R09398, EC 2.7.8.28). Catalysed by LPPG:FO 2-phospho-L-lactate transferase: cofD (I598_2998).
Step 5: Coenzyme F420-0 => Coenzyme F420-1. Coenzyme F420-0 + GTP + L-Glutamate <=> Coenzyme F420-1 + GDP + Orthophosphate (R09399, EC 6.3.2.31). Catalysed by coenzyme F420-0:L-glutamate ligase / coenzyme F420-1:gamma-L-glutamate ligase: fbiB (I598_1121).
Step 6: Coenzyme F420-1 => Coenzyme F420. Coenzyme F420-1 + GTP + L-Glutamate <=> Coenzyme F420 + GDP + Orthophosphate (R09400, EC 6.3.2.34). Catalysed by coenzyme F420-0:L-glutamate ligase / coenzyme F420-1:gamma-L-glutamate ligase: fbiB.

## C1-unit interconversion, prokaryotes (module M00140, partly present)
Step 1: Tetrahydrofolate => 5,10-Methylenetetrahydrofolate. 5,10-Methylenetetrahydrofolate + Glycine + H2O <=> Tetrahydrofolate + L-Serine (R00945, EC 2.1.2.1). Catalysed by glycine hydroxymethyltransferase: glyA1 (I598_1448).
Step 2: 5,10-Methylenetetrahydrofolate <=> 5,10-Methenyltetrahydrofolate. 5,10-Methylenetetrahydrofolate + NADP+ <=> 5,10-Methenyltetrahydrofolate + NADPH (R01220, EC 1.5.1.5). Catalysed by methylenetetrahydrofolate dehydrogenase (NADP+) / methenyltetrahydrofolate cyclohydrolase: folD (I598_1447).
Step 3: 5,10-Methenyltetrahydrofolate <=> 10-Formyltetrahydrofolate. 5,10-Methenyltetrahydrofolate + H2O <=> 10-Formyltetrahydrofolate + H+ (R01655, EC 3.5.4.9). Catalysed by methylenetetrahydrofolate dehydrogenase (NADP+) / methenyltetrahydrofolate cyclohydrolase: folD.
Step 4: 10-Formyltetrahydrofolate => Tetrahydrofolate. Reaction R00943. No gene is listed for this step.

## Further reactions
  Malonyl-[acp] methyl ester => 3-Ketoglutaryl-[acp] methyl ester. Malonyl-[acp] methyl ester + Malonyl-[acyl-carrier protein] <=> 3-Ketoglutaryl-[acp] methyl ester + CO2 + Acyl-carrier protein (R10115, EC 2.3.1.179). Catalysed by 3-oxoacyl-[acyl-carrier-protein] synthase II: fabF (I598_0288), kasA (I598_2546).
  3-Ketoglutaryl-[acp] methyl ester => 3-Hydroxyglutaryl-[acp] methyl ester. 3-Ketoglutaryl-[acp] methyl ester + NADPH + H+ <=> 3-Hydroxyglutaryl-[acp] methyl ester + NADP+ (R10116, EC 1.1.1.100). Catalysed by 3-oxoacyl-[acyl-carrier protein] reductase: novJ (I598_0815), actIII (I598_0931), fabG_4 (I598_2045), ywfH (I598_2462).
  Glutaryl-[acp] methyl ester => 3-Ketopimeloyl-[acp] methyl ester. Glutaryl-[acp] methyl ester + Malonyl-[acyl-carrier protein] <=> 3-Ketopimeloyl-[acp] methyl ester + CO2 + Acyl-carrier protein (R10119, EC 2.3.1.179). Catalysed by 3-oxoacyl-[acyl-carrier-protein] synthase II: fabF, kasA.
  3-Ketopimeloyl-[acp] methyl ester => 3-Hydroxypimeloyl-[acp] methyl ester. 3-Ketopimeloyl-[acp] methyl ester + NADPH + H+ <=> 3-Hydroxypimeloyl-[acp] methyl ester + NADP+ (R10120, EC 1.1.1.100). Catalysed by 3-oxoacyl-[acyl-carrier protein] reductase: novJ, actIII, fabG_4, ywfH.
  2-Methoxy-6-all-trans-polyprenyl-1,4-benzoquinol => 5-Methoxy-2-methyl-3-(all-trans-polyprenyl)benzene-1,4-diol. S-Adenosyl-L-methionine + 2-Methoxy-6-all-trans-polyprenyl-1,4-benzoquinol <=> S-Adenosyl-L-homocysteine + 5-Methoxy-2-methyl-3-(all-trans-polyprenyl)benzene-1,4-diol (R09737, EC 2.1.1.201). Catalysed by demethylmenaquinone methyltransferase / 2-methoxy-6-polyprenyl-1,4-benzoquinol methylase: ubiE_3.
  N1-(5-Phospho-alpha-D-ribosyl)-5,6-dimethylbenzimidazole => alpha-Ribazole. N1-(5-Phospho-alpha-D-ribosyl)-5,6-dimethylbenzimidazole + H2O <=> alpha-Ribazole + Orthophosphate (R04594, EC 3.1.3.73). Catalysed by alpha-ribazole phosphatase: pspA_1 (I598_0325).
  D-Fructose 6-phosphate => D-Mannose 6-phosphate. D-Mannose 6-phosphate <=> D-Fructose 6-phosphate (R00772, EC 5.3.1.8). Catalysed by mannose-6-phosphate isomerase: manA_2 (I598_3329).
  7,8-Dihydroneopterin => 6-(Hydroxymethyl)-7,8-dihydropterin. 7,8-Dihydroneopterin <=> Glycolaldehyde + 6-(Hydroxymethyl)-7,8-dihydropterin (R03504, EC 4.1.2.25). Catalysed by dihydroneopterin aldolase / 2-amino-4-hydroxy-6-hydroxymethyldihydropteridine diphosphokinase: folK (I598_3015).
  6-(Hydroxymethyl)-7,8-dihydropterin => Dihydropteroate. 6-(Hydroxymethyl)-7,8-dihydropterin + 4-Aminobenzoate <=> Dihydropteroate + H2O (R03066, EC 2.5.1.15). Catalysed by dihydropteroate synthase: folP1 (I598_3014).
  6-Hydroxymethyl-7,8-dihydropterin diphosphate => Dihydropteroate. 6-Hydroxymethyl-7,8-dihydropterin diphosphate + 4-Aminobenzoate <=> Diphosphate + Dihydropteroate (R03067, EC 2.5.1.15). Catalysed by dihydropteroate synthase: folP1.
  Dihydropteroate => Dihydrofolate. ATP + Dihydropteroate + L-Glutamate <=> ADP + Orthophosphate + Dihydrofolate (R02237, EC 6.3.2.12, 6.3.2.17). Catalysed by dihydrofolate synthase / folylpolyglutamate synthase: fgs (I598_1094).
  Dihydrofolate <=> Tetrahydrofolate. Tetrahydrofolate + NAD+ <=> Dihydrofolate + NADH + H+ (R00936, EC 1.5.1.3). Catalysed by dihydrofolate reductase: folA_3 (I598_3129).
  Dihydrofolate <=> Tetrahydrofolate. Tetrahydrofolate + NADP+ <=> Dihydrofolate + NADPH + H+ (R00939, EC 1.5.1.3). Catalysed by dihydrofolate reductase: folA_3.
  D-Glucose 1-phosphate => UDP-glucose. UTP + D-Glucose 1-phosphate <=> Diphosphate + UDP-glucose (R00289, EC 2.7.7.9). Catalysed by UTP--glucose-1-phosphate uridylyltransferase: I598_0662.
  UDP-glucose => UDP-glucuronate. UDP-glucose + H2O + 2 NAD+ <=> UDP-glucuronate + 2 NADH + 2 H+ (R00286, EC 1.1.1.22). Catalysed by UDPglucose 6-dehydrogenase: tuaD (I598_3313).
  2-Oxo-3-hydroxy-4-phosphobutanoate <=> O-Phospho-4-hydroxy-L-threonine. O-Phospho-4-hydroxy-L-threonine + 2-Oxoglutarate <=> 2-Oxo-3-hydroxy-4-phosphobutanoate + L-Glutamate (R05085, EC 2.6.1.52). Catalysed by phosphoserine aminotransferase: serC (I598_3102).
  Pyridoxine phosphate => Pyridoxal phosphate. Pyridoxine phosphate + Oxygen <=> Hydrogen peroxide + Pyridoxal phosphate (R00278, EC 1.4.3.5). Catalysed by pyridoxamine 5'-phosphate oxidase: phzG (I598_0178).
  GTP => (8S)-3',8-Cyclo-7,8-dihydroguanosine 5'-triphosphate. GTP + S-Adenosyl-L-methionine + Reduced acceptor <=> (8S)-3',8-Cyclo-7,8-dihydroguanosine 5'-triphosphate + 5'-Deoxyadenosine + L-Methionine + Acceptor (R09394, EC 4.1.99.22). Catalysed by GTP 3',8-cyclase: moaA (I598_3484).
  (8S)-3',8-Cyclo-7,8-dihydroguanosine 5'-triphosphate => Precursor Z. (8S)-3',8-Cyclo-7,8-dihydroguanosine 5'-triphosphate + H2O <=> Precursor Z + Diphosphate (R11372, EC 4.6.1.17). Catalysed by cyclic pyranopterin monophosphate synthase: moaC2 (I598_0011).
  Adenylated molybdopterin => Molybdoenzyme molybdenum cofactor. Adenylated molybdopterin + Molybdate <=> Molybdoenzyme molybdenum cofactor + AMP + H2O (R09735, EC 2.10.1.1). Catalysed by molybdopterin molybdotransferase: moeA_1 (I598_0010), moeA_2 (I598_3487).
  D-Ribose 5-phosphate + D-Glyceraldehyde 3-phosphate + L-Glutamine => Pyridoxal phosphate. D-Ribose 5-phosphate + D-Glyceraldehyde 3-phosphate + L-Glutamine <=> Pyridoxal phosphate + L-Glutamate + 3 H2O + Orthophosphate (R10089, EC 4.3.3.6). Catalysed by pyridoxal 5'-phosphate synthase pdxS subunit: pdxS (I598_0530); pyridoxal 5'-phosphate synthase pdxT subunit: pdxT (I598_0533).
  Chorismate => 4-Amino-4-deoxychorismate. Chorismate + L-Glutamine <=> 4-Amino-4-deoxychorismate + L-Glutamate (R01716, EC 2.6.1.85). Catalysed by para-aminobenzoate synthetase component II: pabA (I598_2489); para-aminobenzoate synthetase component I: pabB (I598_0477).
  Phylloquinone => Phylloquinol. Phylloquinone + NADH + H+ <=> Phylloquinol + NAD+ (R03816, EC 1.6.5.2). Catalysed by NAD(P)H dehydrogenase (quinone): azoB_2 (I598_2445).
  Heme => Heme O. Heme + H2O + trans,trans-Farnesyl diphosphate <=> Heme O + Diphosphate (R07411, EC 2.5.1.141). Catalysed by heme o synthase: ctaB (I598_0720).
  Heme O => Heme A. Heme O + H2O + 2 Acceptor <=> Heme A + 2 Reduced acceptor (R07412, EC 1.17.99.9). Catalysed by heme a synthase: ctaA (I598_0900).
  GTP => 7,8-Dihydroneopterin 3'-triphosphate. GTP + H2O <=> 7,8-Dihydroneopterin 3'-triphosphate + Formate (R00424, EC 3.5.4.16). Catalysed by GTP cyclohydrolase IA: folE (I598_3013).
  4-Methyl-5-(2-phosphooxyethyl)thiazole + 4-Amino-5-hydroxymethyl-2-methylpyrimidine diphosphate => Thiamin monophosphate. 4-Amino-5-hydroxymethyl-2-methylpyrimidine diphosphate + 4-Methyl-5-(2-phosphooxyethyl)thiazole <=> Diphosphate + Thiamin monophosphate (R03223, EC 2.5.1.3). Catalysed by thiamine-phosphate pyrophosphorylase: thiE.
  Menaquinone => Menaquinol. Menaquinone + H+ + NADH <=> Menaquinol + NAD+ (R02964, EC 1.6.5.2). Catalysed by NAD(P)H dehydrogenase (quinone): azoB_2.
  NAD+ => NADP+. ATP + NAD+ <=> ADP + NADP+ (R00104, EC 2.7.1.23). Catalysed by NAD+ kinase: ppnK_1 (I598_0908).
  Dihydrofolate <=> Folate. Dihydrofolate + NAD+ <=> Folate + NADH + H+ (R02235, EC 1.5.1.3). Catalysed by dihydrofolate reductase: folA_3.
  Folate => Tetrahydrofolate. Tetrahydrofolate + 2 NAD+ <=> Folate + 2 NADH + 2 H+ (R00937, EC 1.5.1.3). Catalysed by dihydrofolate reductase: folA_3.
  Tetrahydrofolate <=> THF-L-glutamate. ATP + Tetrahydrofolate + L-Glutamate <=> ADP + Orthophosphate + THF-L-glutamate (R00942, EC 6.3.2.17). Catalysed by dihydrofolate synthase / folylpolyglutamate synthase: fgs.
  Folate => Tetrahydrofolate. Tetrahydrofolate + 2 NADP+ <=> Folate + 2 NADPH + 2 H+ (R00940, EC 1.5.1.3). Catalysed by dihydrofolate reductase: folA_3.
  Dihydrofolate <=> Folate. Dihydrofolate + NADP+ <=> Folate + NADPH + H+ (R02236, EC 1.5.1.3). Catalysed by dihydrofolate reductase: folA_3.
  4-Amino-5-hydroxymethyl-2-methylpyrimidine => 4-Amino-2-methyl-5-(phosphooxymethyl)pyrimidine. ATP + 4-Amino-5-hydroxymethyl-2-methylpyrimidine <=> ADP + 4-Amino-2-methyl-5-(phosphooxymethyl)pyrimidine (R03471, EC 2.7.1.49). Catalysed by hydroxymethylpyrimidine/phosphomethylpyrimidine kinase: thiD.
  Enzyme N6-(dihydrolipoyl)lysine <=> Enzyme N6-(lipoyl)lysine. Enzyme N6-(dihydrolipoyl)lysine + NAD+ <=> Enzyme N6-(lipoyl)lysine + NADH + H+ (R07618, EC 1.8.1.4). Catalysed by dihydrolipoyl dehydrogenase: lpdC (I598_0102).
  Pyridoxal <=> Pyridoxal phosphate. ATP + Pyridoxal <=> ADP + Pyridoxal phosphate (R00174, EC 2.7.1.35). Catalysed by pyridoxine kinase: pdxK (I598_2712).
  L-Methionine => S-Adenosyl-L-methionine. Orthophosphate + Diphosphate + S-Adenosyl-L-methionine <=> ATP + L-Methionine + H2O (R00177, EC 2.5.1.6). Catalysed by S-adenosylmethionine synthetase: metK (I598_0598).
  Nicotinamide => Nicotinate. Nicotinamide + H2O <=> Nicotinate + Ammonia (R01268, EC 3.5.1.19). Catalysed by nicotinamidase/pyrazinamidase: I598_3168.
  Nicotinate => Nicotinate D-ribonucleotide. Nicotinate D-ribonucleotide + Diphosphate + ADP + Orthophosphate <=> Nicotinate + 5-Phospho-alpha-D-ribose 1-diphosphate + ATP + H2O + H+ (R01724, EC 6.3.4.21). Catalysed by nicotinate phosphoribosyltransferase: pncB1 (I598_1253).
  Pyridoxine <=> Pyridoxine phosphate. ATP + Pyridoxine <=> ADP + Pyridoxine phosphate (R01909, EC 2.7.1.35). Catalysed by pyridoxine kinase: pdxK.
  L-Cysteine => [Enzyme]-S-sulfanylcysteine. [Enzyme]-cysteine + L-Cysteine <=> [Enzyme]-S-sulfanylcysteine + L-Alanine (R07460, EC 2.8.1.7). Catalysed by cysteine desulfurase: iscS (I598_0015), nifS (I598_0375).
  Octanoic acid => [Lipoyl-carrier protein E2]-N6-octanoyl-L-lysine. ATP + Octanoic acid + Lipoyl-carrier protein E2 <=> [Lipoyl-carrier protein E2]-N6-octanoyl-L-lysine + AMP + Diphosphate (R12429, EC 6.3.1.20). Catalysed by lipoate---protein ligase: lplA (I598_0070).
  7,8-Dihydrobiopterin => Tetrahydrobiopterin. Tetrahydrobiopterin + NADP+ <=> 7,8-Dihydrobiopterin + NADPH + H+ (R11765, EC 1.5.1.3). Catalysed by dihydrofolate reductase: folA_3.
  THF-polyglutamate <=> THF-polyglutamate. ATP + THF-polyglutamate(n) + L-Glutamate <=> ADP + Orthophosphate + THF-polyglutamate(n+1) (R04241, EC 6.3.2.17). Catalysed by dihydrofolate synthase / folylpolyglutamate synthase: fgs.

## Modules complete in this genome
  Adenine ribonucleotide biosynthesis, IMP => ADP,ATP (M00049)
  Pyrimidine ribonucleotide biosynthesis, UMP => UDP/UTP,CDP/CTP (M00052)
  NAD biosynthesis, aspartate => quinolinate => NAD (M00115)
  Pantothenate biosynthesis, valine/L-aspartate => pantothenate (M00119)
  Coenzyme A biosynthesis, pantothenate => CoA (M00120)
  Siroheme biosynthesis, glutamyl-tRNA => siroheme (M00846)
  Lipoic acid biosynthesis, plants and bacteria, octanoyl-ACP => dihydrolipoyl-E2/H (M00881)
  Heme biosynthesis, bacteria, glutamyl-tRNA => coproporphyrin III => heme (M00926)
  Pyridoxal phosphate biosynthesis, R5P + glyceraldehyde-3P + glutamine => pyridoxal-P (M00916)
